A KEGG organism pathway
Organism: Paenibacillus sp. IHB B 3084 (Prokaryotes > Bacteria > Bacilli > Paenibacillus)
The steps and any description are KEGG's general ones. This genome's genes are matched to them by orthology.

## Interactions and regulation (reference wiring, genes placed by orthology)
* Key: -> activation, -| inhibition, => induced expression, =| repressed expression, --- binding, -+- dissociation, ..> indirect effect, -/- lost interaction, ... state change.
* ASL14_01815 [acrA]/ASL14_14670 [acrA]/ASL14_25465 [acrA] --- ASL14_01820 [acrB]/ASL14_14665 [acrB]

## Genes
* ASL14_02215: N-acetylmuramoyl-L-alanine amidase [K01448; EC 3.5.1.28]
* ASL14_15565: N-acetylmuramoyl-L-alanine amidase [K01448; EC 3.5.1.28]
* ASL14_23765: cwlu [K01448; EC 3.5.1.28]
* ASL14_23770: N-acetylmuramoyl-L-alanine amidase [K01448; EC 3.5.1.28]
* ASL14_00900: hypothetical protein [K19236]
* ASL14_03895: serine protease [K04771; EC 3.4.21.107]
* ASL14_15080: trypsin [K04771; EC 3.4.21.107]
* ASL14_01815: transporter [K03585]
* ASL14_14670: transporter [K03585]
* ASL14_25465: multidrug transporter [K03585]
* ASL14_01820: multidrug ABC transporter [K18138]
* ASL14_14665: multidrug ABC transporter [K18138]
* ASL14_09525: lysyl transferase [K14205; EC 2.3.2.3]

Name of this pathway: Cationic antimicrobial peptide (CAMP) resistance - Paenibacillus sp. IHB B 3084
KEGG pathway paih01503
Class: Human Diseases > Drug resistance: antimicrobial
